A KEGG organism pathway
Organism: Neisseria meningitidis FAM18 (serogroup C) (Prokaryotes > Bacteria > Betaproteobacteria > Neisseria)
Projected from a reference pathway through KEGG orthologs, so not all of it need apply to this organism.

## Reaction sequence 1
1) Pyruvate => (S)-2-Acetolactate. (S)-2-Acetolactate + CO2 <=> 2 Pyruvate (R00226, EC 2.2.1.6). Catalysed by acetolactate synthase I/II/III large subunit: ilvI (NMC1497); acetolactate synthase I/III small subunit: ilvH (NMC1496).
2) (S)-2-Acetolactate <=> 3-Hydroxy-3-methyl-2-oxobutanoic acid (R05071, EC 1.1.1.86). Catalysed by ketol-acid reductoisomerase: ilvC (NMC1494).
3) 3-Hydroxy-3-methyl-2-oxobutanoic acid => (R)-2,3-Dihydroxy-3-methylbutanoate. (R)-2,3-Dihydroxy-3-methylbutanoate + NADP+ <=> 3-Hydroxy-3-methyl-2-oxobutanoic acid + NADPH + H+ (R04440, EC 1.1.1.86). Catalysed by ketol-acid reductoisomerase: ilvC.
* Alternative to steps 2-3: (S)-2-Acetolactate => (R)-2,3-Dihydroxy-3-methylbutanoate. (R)-2,3-Dihydroxy-3-methylbutanoate + NADP+ <=> (S)-2-Acetolactate + NADPH + H+ (R04439, EC 1.1.1.86). Catalysed by ketol-acid reductoisomerase: ilvC.
4) (R)-2,3-Dihydroxy-3-methylbutanoate => 3-Methyl-2-oxobutanoic acid. (R)-2,3-Dihydroxy-3-methylbutanoate <=> 3-Methyl-2-oxobutanoic acid + H2O (R04441, EC 4.2.1.9). Catalysed by dihydroxy-acid dehydratase: ilvD (NMC1090).
5) 3-Methyl-2-oxobutanoic acid <=> L-Valine. L-Valine + 2-Oxoglutarate <=> 3-Methyl-2-oxobutanoic acid + L-Glutamate (R01214, EC 2.6.1.42). Catalysed by branched-chain amino acid aminotransferase: ilvE (NMC1833).
6) New starting compound: 2-Oxobutanoate => (S)-2-Aceto-2-hydroxybutanoate. Pyruvate + 2-Oxobutanoate <=> (S)-2-Aceto-2-hydroxybutanoate + CO2 (R08648, EC 2.2.1.6). Catalysed by acetolactate synthase I/II/III large subunit: ilvI; acetolactate synthase I/III small subunit: ilvH.
7) (S)-2-Aceto-2-hydroxybutanoate <=> (R)-3-Hydroxy-3-methyl-2-oxopentanoate (R05069, EC 1.1.1.86). Catalysed by ketol-acid reductoisomerase: ilvC.
8) (R)-3-Hydroxy-3-methyl-2-oxopentanoate => (R)-2,3-Dihydroxy-3-methylpentanoate. (R)-2,3-Dihydroxy-3-methylpentanoate + NADP+ <=> (R)-3-Hydroxy-3-methyl-2-oxopentanoate + NADPH + H+ (R05068, EC 1.1.1.86). Catalysed by ketol-acid reductoisomerase: ilvC.
9) (R)-2,3-Dihydroxy-3-methylpentanoate => (S)-3-Methyl-2-oxopentanoic acid. (R)-2,3-Dihydroxy-3-methylpentanoate <=> (S)-3-Methyl-2-oxopentanoic acid + H2O (R05070, EC 4.2.1.9). Catalysed by dihydroxy-acid dehydratase: ilvD.
10) (S)-3-Methyl-2-oxopentanoic acid <=> L-Isoleucine. L-Isoleucine + 2-Oxoglutarate <=> (S)-3-Methyl-2-oxopentanoic acid + L-Glutamate (R02199, EC 2.6.1.42). Catalysed by branched-chain amino acid aminotransferase: ilvE.

## Reaction sequence 2
1) Oxaloacetate + Acetyl-CoA => Citrate. Citrate + CoA <=> Acetyl-CoA + H2O + Oxaloacetate (R00351, EC 2.3.3.1, 2.3.3.5). Catalysed by citrate synthase: gltA (NMC0930); 2-methylcitrate synthase: prpC (NMC1732).
2) Citrate => Isocitrate. Citrate <=> cis-Aconitate + H2O (R01325, EC 4.2.1.3). Catalysed by aconitate hydratase: acnA (NMC1729); aconitate hydratase 2 / 2-methylisocitrate dehydratase: acnB (NMC1492). Then: Isocitrate <=> cis-Aconitate + H2O (R01900, EC 4.2.1.3). Catalysed by aconitate hydratase: acnA; aconitate hydratase 2 / 2-methylisocitrate dehydratase: acnB. Alternatively: Citrate <=> Isocitrate (R01324, EC 4.2.1.3). Catalysed by aconitate hydratase: acnA; aconitate hydratase 2 / 2-methylisocitrate dehydratase: acnB.
3) Isocitrate => 2-Oxoglutarate. Isocitrate + NADP+ <=> Oxalosuccinate + NADPH + H+ (R01899, EC 1.1.1.42). Catalysed by isocitrate dehydrogenase: icd (NMC0897). Then: Oxalosuccinate <=> 2-Oxoglutarate + CO2 (R00268, EC 1.1.1.42). Catalysed by isocitrate dehydrogenase: icd. Alternatively: Isocitrate + NADP+ <=> 2-Oxoglutarate + CO2 + NADPH + H+ (R00267, EC 1.1.1.42). Catalysed by isocitrate dehydrogenase: icd.

## Reaction sequence 3
1) L-Glutamate => N-Acetyl-L-glutamate. Acetyl-CoA + L-Glutamate <=> CoA + N-Acetyl-L-glutamate (R00259, EC 2.3.1.1). Catalysed by glutamate N-acetyltransferase / amino-acid N-acetyltransferase: argJ (NMC1982); amino-acid N-acetyltransferase: argA (NMC0343).
2) N-Acetyl-L-glutamate => N-Acetyl-L-glutamate 5-phosphate. ATP + N-Acetyl-L-glutamate <=> ADP + N-Acetyl-L-glutamate 5-phosphate (R02649, EC 2.7.2.8). Catalysed by acetylglutamate kinase: argB (NMC1038).
3) N-Acetyl-L-glutamate 5-phosphate => N-Acetyl-L-glutamate 5-semialdehyde. N-Acetyl-L-glutamate 5-semialdehyde + Orthophosphate + NADP+ <=> N-Acetyl-L-glutamate 5-phosphate + NADPH + H+ (R03443, EC 1.2.1.38). Catalysed by N-acetyl-gamma-glutamyl-phosphate reductase: argC (NMC0434).
4) N-Acetyl-L-glutamate 5-semialdehyde => N-Acetylornithine. N-Acetylornithine + 2-Oxoglutarate <=> N-Acetyl-L-glutamate 5-semialdehyde + L-Glutamate (R02283, EC 2.6.1.11). Catalysed by acetylornithine/N-succinyldiaminopimelate aminotransferase: argD (NMC1306).
5) N-Acetylornithine => L-Ornithine. N-Acetylornithine + L-Glutamate <=> L-Ornithine + N-Acetyl-L-glutamate (R02282, EC 2.3.1.35). Catalysed by glutamate N-acetyltransferase / amino-acid N-acetyltransferase: argJ.

## Reaction sequence 4
1) 3-Methyl-2-oxobutanoic acid + Acetyl-CoA => alpha-Isopropylmalate. alpha-Isopropylmalate + CoA <=> Acetyl-CoA + 3-Methyl-2-oxobutanoic acid + H2O (R01213, EC 2.3.3.13). Catalysed by 2-isopropylmalate synthase: leuA (NMC1034).
2) alpha-Isopropylmalate => (2R,3S)-3-Isopropylmalate. alpha-Isopropylmalate <=> 2-Isopropylmaleate + H2O (R03968, EC 4.2.1.33). Catalysed by 3-isopropylmalate/(R)-2-methylmalate dehydratase large subunit: leuC (NMC1176); 3-isopropylmalate/(R)-2-methylmalate dehydratase small subunit: leuD (NMC1179). Then: (2R,3S)-3-Isopropylmalate <=> 2-Isopropylmaleate + H2O (R04001, EC 4.2.1.33). Catalysed by 3-isopropylmalate/(R)-2-methylmalate dehydratase large subunit: leuC; 3-isopropylmalate/(R)-2-methylmalate dehydratase small subunit: leuD.
3) (2R,3S)-3-Isopropylmalate => 4-Methyl-2-oxopentanoate. (2R,3S)-3-Isopropylmalate + NAD+ <=> (2S)-2-Isopropyl-3-oxosuccinate + NADH + H+ (R04426, EC 1.1.1.85). Catalysed by 3-isopropylmalate dehydrogenase: leuB (NMC1182). Then: 4-Methyl-2-oxopentanoate + CO2 <=> (2S)-2-Isopropyl-3-oxosuccinate (R01652). Non-enzymatic.

## Reaction sequence 5 (genes listed for only part of it)
1) Pyruvate => (R)-2-Methylmalate. Reaction R07399. No gene is listed for this step.
2) (R)-2-Methylmalate => 2-Methylmaleate. (R)-2-Methylmalate <=> 2-Methylmaleate + H2O (R03896, EC 4.2.1.35). Catalysed by 3-isopropylmalate/(R)-2-methylmalate dehydratase large subunit: leuC; 3-isopropylmalate/(R)-2-methylmalate dehydratase small subunit: leuD.
3) 2-Methylmaleate => D-erythro-3-Methylmalate. 2-Methylmaleate + H2O <=> D-erythro-3-Methylmalate (R03898, EC 4.2.1.35). Catalysed by 3-isopropylmalate/(R)-2-methylmalate dehydratase large subunit: leuC; 3-isopropylmalate/(R)-2-methylmalate dehydratase small subunit: leuD.
4) D-erythro-3-Methylmalate => 2-Oxobutanoate. 2-Oxobutanoate + CO2 + NADH + H+ <=> D-erythro-3-Methylmalate + NAD+ (R00994, EC 1.1.1.85). Catalysed by 3-isopropylmalate dehydrogenase: leuB.

## Further reactions
* L-Aspartate => 4-Phospho-L-aspartate. ATP + L-Aspartate <=> ADP + 4-Phospho-L-aspartate (R00480, EC 2.7.2.4). Catalysed by aspartate kinase: lysC (NMC1429).
* 4-Phospho-L-aspartate => L-Aspartate 4-semialdehyde. L-Aspartate 4-semialdehyde + Orthophosphate + NADP+ <=> 4-Phospho-L-aspartate + NADPH + H+ (R02291, EC 1.2.1.11). Catalysed by aspartate-semialdehyde dehydrogenase: NMC2058.
* 2-Oxoglutarate <=> L-Glutamate. L-Alanine + 2-Oxoglutarate <=> Pyruvate + L-Glutamate (R00258, EC 2.6.1.2). Catalysed by alanine-synthesizing transaminase: NMC1410.
* Links 2-Oxoglutarate + L-Phenylalanine and L-Glutamate + Phenylpyruvate. L-Phenylalanine + 2-Oxoglutarate <=> Phenylpyruvate + L-Glutamate (R00694, EC 2.6.1.1). Catalysed by aspartate aminotransferase: aspC (NMC0479).
* Links 2-Oxoglutarate + L-Tyrosine and L-Glutamate + 3-(4-Hydroxyphenyl)pyruvate. L-Tyrosine + 2-Oxoglutarate <=> 3-(4-Hydroxyphenyl)pyruvate + L-Glutamate (R00734, EC 2.6.1.1). Catalysed by aspartate aminotransferase: aspC.
* 2-Oxoglutarate => Succinyl-CoA. 2-Oxoglutarate + CoA + NAD+ <=> Succinyl-CoA + CO2 + NADH + H+ (R08549, EC 1.2.1.105). Catalysed by 2-oxoglutarate dehydrogenase E1 component: sucA (NMC0931); dihydrolipoyl dehydrogenase: lpdA2 (NMC0924), lpdA3 (NMC0933), lpdA (NMC1280); 2-oxoglutarate dehydrogenase E2 component (dihydrolipoamide succinyltransferase): sucB (NMC0932).
* 2-Oxoadipate => Glutaryl-CoA. 2-Oxoadipate + CoA + NAD+ <=> Glutaryl-CoA + CO2 + NADH + H+ (R01933, EC 1.2.1.-). Catalysed by dihydrolipoyl dehydrogenase: lpdA2, lpdA3, lpdA; 2-oxoglutarate dehydrogenase E2 component (dihydrolipoamide succinyltransferase): sucB.
* Pyruvate => Acetyl-CoA. Pyruvate + CoA + NAD+ <=> Acetyl-CoA + CO2 + NADH + H+ (R00209, EC 1.2.1.104). Catalysed by pyruvate dehydrogenase E1 component: aceE (NMC1278); dihydrolipoyl dehydrogenase: lpdA2, lpdA3, lpdA; pyruvate dehydrogenase E2 component (dihydrolipoyllysine-residue acetyltransferase): aceF (NMC1279).
* 3-Methyl-2-oxobutanoic acid => 2-Methylpropanoyl-CoA. 3-Methyl-2-oxobutanoic acid + CoA + NAD+ <=> 2-Methylpropanoyl-CoA + CO2 + NADH + H+ (R01210, EC 1.2.1.25). Catalysed by dihydrolipoyl dehydrogenase: lpdA2, lpdA3, lpdA.
* 2-Oxobutanoate <=> (S)-2-Aminobutanoate. (S)-2-Aminobutanoate + 2-Oxoglutarate <=> 2-Oxobutanoate + L-Glutamate (R10991, EC 2.6.1.42). Catalysed by branched-chain amino acid aminotransferase: ilvE.
* (S)-3-Methyl-2-oxopentanoic acid => (S)-2-Methylbutanoyl-CoA. (S)-3-Methyl-2-oxopentanoic acid + CoA + NAD+ <=> (S)-2-Methylbutanoyl-CoA + CO2 + NADH + H+ (R03171, EC 1.2.1.25). Catalysed by dihydrolipoyl dehydrogenase: lpdA2, lpdA3, lpdA.
* Oxaloacetate <=> L-Aspartate. L-Aspartate + 2-Oxoglutarate <=> Oxaloacetate + L-Glutamate (R00355, EC 2.6.1.1). Catalysed by aspartate aminotransferase: aspC.
* alpha-Isopropylmalate => (2R,3S)-3-Isopropylmalate. (2R,3S)-3-Isopropylmalate <=> alpha-Isopropylmalate (R10170, EC 4.2.1.33). Catalysed by 3-isopropylmalate/(R)-2-methylmalate dehydratase large subunit: leuC; 3-isopropylmalate/(R)-2-methylmalate dehydratase small subunit: leuD.
* (2R,3S)-3-Isopropylmalate => 4-Methyl-2-oxopentanoate. (2R,3S)-3-Isopropylmalate + NAD+ <=> 4-Methyl-2-oxopentanoate + CO2 + NADH + H+ (R10052, EC 1.1.1.85). Catalysed by 3-isopropylmalate dehydrogenase: leuB.
* 4-Methyl-2-oxopentanoate <=> L-Leucine. L-Leucine + 2-Oxoglutarate <=> 4-Methyl-2-oxopentanoate + L-Glutamate (R01090, EC 2.6.1.42). Catalysed by branched-chain amino acid aminotransferase: ilvE.
* 4-Methyl-2-oxopentanoate => 3-Methylbutanoyl-CoA. 4-Methyl-2-oxopentanoate + CoA + NAD+ <=> 3-Methylbutanoyl-CoA + CO2 + NADH + H+ (R01651, EC 1.2.1.25). Catalysed by dihydrolipoyl dehydrogenase: lpdA2, lpdA3, lpdA.
* 2-(2'-Methylthio)ethylmalic acid <=> 3-(2'-Methylthio)ethylmalic acid (R08620, EC 4.2.1.170). Catalysed by 3-isopropylmalate/(R)-2-methylmalate dehydratase large subunit: leuC.
* Links 2-Oxo-5-methylthiopentanoic acid and Homomethionine. 2-Oxo-5-methylthiopentanoic acid + L-Amino acid <=> Homomethionine + 2-Oxo acid (R08622, EC 2.6.1.-). Catalysed by branched-chain amino acid aminotransferase: ilvE.
* 2-(3'-Methylthio)propylmalic acid <=> 3-(3'-Methylthio)propylmalic acid (R08624, EC 4.2.1.170). Catalysed by 3-isopropylmalate/(R)-2-methylmalate dehydratase large subunit: leuC.
* Links 2-Oxo-6-methylthiohexanoic acid and Dihomomethionine. 2-Oxo-6-methylthiohexanoic acid + L-Amino acid <=> Dihomomethionine + 2-Oxo acid (R08626, EC 2.6.1.-). Catalysed by branched-chain amino acid aminotransferase: ilvE.
* 2-(4'-Methylthio)butylmalic acid <=> 3-(4'-Methylthio)butylmalic acid (R08628, EC 4.2.1.170). Catalysed by 3-isopropylmalate/(R)-2-methylmalate dehydratase large subunit: leuC.
* 2-(5'-Methylthio)pentylmalic acid <=> 3-(5'-Methylthio)pentylmalic acid (R08634, EC 4.2.1.170). Catalysed by 3-isopropylmalate/(R)-2-methylmalate dehydratase large subunit: leuC.
* 2-(6'-Methylthio)hexylmalic acid <=> 3-(6'-Methylthio)hexylmalic acid (R08641, EC 4.2.1.170). Catalysed by 3-isopropylmalate/(R)-2-methylmalate dehydratase large subunit: leuC.
* 2-(7'-Methylthio)heptylmalic acid <=> 3-(7'-Methylthio)heptylmalic acid (R08645, EC 4.2.1.170). Catalysed by 3-isopropylmalate/(R)-2-methylmalate dehydratase large subunit: leuC.

Name of this pathway: 2-Oxocarboxylic acid metabolism - Neisseria meningitidis FAM18 (serogroup C)
KEGG pathway nmc01210
Class: Pathway map

## Modules complete in this genome
* Valine/isoleucine biosynthesis, pyruvate => valine / 2-oxobutanoate => isoleucine (M00019)
* Ornithine biosynthesis, glutamate => ornithine (M00028)
* Citrate cycle, first carbon oxidation, oxaloacetate => 2-oxoglutarate (M00010)
* Citrate cycle, second carbon oxidation, 2-oxoglutarate => oxaloacetate (M00011)
* Leucine biosynthesis, 2-oxoisovalerate => 2-oxoisocaproate (M00432)
* Pyruvate oxidation, pyruvate => acetyl-CoA (M00307)
